SRR9275512.asm1 (Gibbons-Lab/2021_microbiome_course_data): Nucleotide Metabolism
Organism: an organism or community that the file does not name
11 reactions and 11 genes.
The model file names no subsystems; reactions are grouped by the subsystem or pathway that their identifiers have in BiGG, VMH, KEGG or MetaCyc, so a group may be only a fragment of its pathway.

reaction | equation | compartment | EC | gene rule | PMID
Adenylate kinase (Inorganic triphosphate) | AMP + Inorganic triphosphate <-> ADP + Diphosphate | cytosol | 2.7.4.3 | k141_31_188 | -
Adenylate kinase (Inorganic triphosphate) | AMP + Inorganic triphosphate <-> ADP + Diphosphate | cytosol | - | k141_31_188 | -
NCAIR synthetase and NCAIR mutase | 5-amino-1-(5-phospho-D-ribosyl)imidazole + ATP + Bicarbonate -> 5-amino-1-(5-phospho-D-ribosyl)imidazole-4-carboxylate + ADP + H+ + Phosphate | cytosol | - | k141_31_14 and k141_31_15 | -
Aspartate carbamoyltransferase | L-Aspartate + Carbamoyl phosphate -> N-Carbamoyl-L-aspartate + H+ + Phosphate | cytosol | - | k141_43_149 | -
CMP deaminase | CMP + H2O + H+ -> Ammonium + UMP | cytosol | 3.5.4.12 | k141_31_122 | -
CTP synthase  NH3 | ATP + Ammonium + UTP -> ADP + CTP + 2 H+ + Phosphate | cytosol | 6.3.4.2 | k141_43_96 | -
Dihydoorotic acid dehydrogenase NAD | (S)-Dihydroorotate + NAD+ -> H+ + NADH + Orotate | cytosol | - | k141_43_154 | -
Glutamyl-tRNA synthetase | ATP + L-Glutamate + TRNA (Glu) -> AMP + L-Glutamyl-tRNA(Glu) + Diphosphate | cytosol | - | k141_31_353 | -
5-Methylcytosine aminohydrolase | 5-Methylcytosine + H2O + H+ -> Ammonium + Thymine | cytosol | 3.5.4.1 | k141_40_10 | -
NAD kinase dTTP | DTTP + NAD+ <-> DTDP + NADP+ + H+ | cytosol | - | k141_39_185 | -
ITP cytidine 5'-phosphotransferase | Cytidine + ITP -> CMP + IDP + H+ | cytosol | - | k141_34_18 | -